Histidine metabolism in Coprococcus eutactus 1 (metagenomic species pangenome msp_0179)
Subsystem of Gut microbiome atlas model msp_0179, a genome-scale metabolic model of Coprococcus eutactus 1 (metagenomic species pangenome msp_0179). It holds 14 reactions.
The model file names no subsystems; reactions are grouped by the subsystem or pathway that their identifiers have in BiGG, VMH, KEGG or MetaCyc, so a group may be only a fragment of its pathway.

reaction | equation | compartment | EC | gene rule | PMID
rxn00789: 1-(5-Phospho-D-ribosyl)-ATP:pyrophosphate phosphoribosyl-transferase | ATP + PRPP → PPi + Phosphoribosyl-ATP | cytosol | 2.4.2.17 | - | -
rxn02834: Phosphoribosyl-ATP pyrophosphohydrolase | H2O + Phosphoribosyl-ATP → PPi + Phosphoribosyl-AMP | cytosol | 3.6.1.31 | - | -
rxn02835: 1-(5-phospho-D-ribosyl)-AMP 1,6-hydrolase | H2O + Phosphoribosyl-AMP ⇌ phosphoribosylformiminoaicar-phosphate | cytosol | 3.5.4.19 | - | -
rxn03175: N-(5'-Phospho-D-ribosylformimino)-5-amino-1- | phosphoribosylformiminoaicar-phosphate ⇌ phosphoribulosylformimino-AICAR-phosphate | cytosol | 5.3.1.16 | - | -
rxn03135: Imidazole-glycerol-3-phosphate synthase | L-Glutamine + phosphoribulosylformimino-AICAR-phosphate → L-Glutamate + H+ + D-erythro-imidazol-glycerol-phosphate + AICAR | cytosol | 2.4.2.-, 4.1.3.-, 4.3.2.10 | - | -
rxn01639: N-Formimino-L-glutamate formiminohydrolase | L-Glutamate + Formamide → H2O + N-Formimino-L-glutamate | cytosol | 3.5.3.8 | - | -
rxn01641: 5-Formiminotetrahydrofolate:L-glutamate N-formiminotransferase | L-Glutamate + 5-Formiminotetrahydrofolate ⇌ Tetrahydrofolate + N-Formimino-L-glutamate | cytosol | 2.1.2.5 | - | -
rxn02320: 5-Amino-2-oxopentanoate:2-oxoglutarate aminotransferase | 2-Oxoglutarate + L-histidinol-phosphate ⇌ L-Glutamate + imidazole acetol-phosphate | cytosol | 2.6.1.9 | - | -
rxn02473: D-erythro-1-(Imidazol-4-yl)glycerol 3-phosphate hydro-lyase | D-erythro-imidazol-glycerol-phosphate → H2O + imidazole acetol-phosphate | cytosol | 4.2.1.19 | - | -
rxn00864: L-Histidine:beta-alanine ligase (AMP-forming) | ATP + beta-Alanine + L-Histidine → PPi + AMP + Carnosine | cytosol | 6.3.2.11 | - | -
rxn00866: L-Histidine carboxy-lyase | H+ + L-Histidine → CO2 + Histamine | cytosol | 4.1.1.22, 4.1.1.28 | - | -
rxn02085: 4,5-Dihydro-4-oxo-5-imidazolepropanoate hydro-lyase | 4-Imidazolone-5-propanoate → H2O + Urocanate | cytosol | 4.2.1.49 | - | -
rxn02160: L-Histidinol-phosphate phosphohydrolase | H2O + L-histidinol-phosphate → Phosphate + H+ + L-Histidinol | cytosol | 3.1.3.15 | - | -
rxn02352: N(pai)-Methyl-L-histidine:beta-alanine ligase (AMP-forming) | ATP + beta-Alanine + 1-Methylhistidine → PPi + AMP + Anserine | cytosol | 3.4.13.20, 6.3.2.11 | - | -